Biosynthesis of amino acids - Muribaculum gordoncarteri
KEGG pathway mgod01230
Organism: Muribaculum gordoncarteri (Prokaryotes > Bacteria > Bacteroidota > Muribaculum)
The steps and any description are KEGG's general ones. This genome's genes are matched to them by orthology.
Class: Pathway map

Valine/isoleucine biosynthesis, pyruvate => valine / 2-oxobutanoate => isoleucine (module M00019, complete in this genome)
(1) Pyruvate => (S)-2-Acetolactate. (S)-2-Acetolactate + CO2 <=> 2 Pyruvate (R00226, EC 2.2.1.6). Catalysed by acetolactate synthase I/II/III large subunit: ilvB (E7746_12045); acetolactate synthase I/III small subunit: ilvN (E7746_12050).
(2) (S)-2-Acetolactate <=> 3-Hydroxy-3-methyl-2-oxobutanoic acid (R05071, EC 1.1.1.86). Catalysed by ketol-acid reductoisomerase: ilvC (E7746_12060).
(3) 3-Hydroxy-3-methyl-2-oxobutanoic acid => (R)-2,3-Dihydroxy-3-methylbutanoate. (R)-2,3-Dihydroxy-3-methylbutanoate + NADP+ <=> 3-Hydroxy-3-methyl-2-oxobutanoic acid + NADPH + H+ (R04440, EC 1.1.1.86). Catalysed by ketol-acid reductoisomerase: ilvC.
- Alternative to steps 2-3: (S)-2-Acetolactate => (R)-2,3-Dihydroxy-3-methylbutanoate. (R)-2,3-Dihydroxy-3-methylbutanoate + NADP+ <=> (S)-2-Acetolactate + NADPH + H+ (R04439, EC 1.1.1.86). Catalysed by ketol-acid reductoisomerase: ilvC.
(4) (R)-2,3-Dihydroxy-3-methylbutanoate => 3-Methyl-2-oxobutanoic acid. (R)-2,3-Dihydroxy-3-methylbutanoate <=> 3-Methyl-2-oxobutanoic acid + H2O (R04441, EC 4.2.1.9). Catalysed by dihydroxy-acid dehydratase: ilvD (E7746_12040).
(5) 3-Methyl-2-oxobutanoic acid <=> L-Valine. L-Valine + 2-Oxoglutarate <=> 3-Methyl-2-oxobutanoic acid + L-Glutamate (R01214, EC 2.6.1.42). Catalysed by branched-chain amino acid aminotransferase: E7746_13400.
(6) New starting compound: 2-Oxobutanoate => (S)-2-Aceto-2-hydroxybutanoate. Pyruvate + 2-Oxobutanoate <=> (S)-2-Aceto-2-hydroxybutanoate + CO2 (R08648, EC 2.2.1.6). Catalysed by acetolactate synthase I/II/III large subunit: ilvB; acetolactate synthase I/III small subunit: ilvN.
(7) (S)-2-Aceto-2-hydroxybutanoate <=> (R)-3-Hydroxy-3-methyl-2-oxopentanoate (R05069, EC 1.1.1.86). Catalysed by ketol-acid reductoisomerase: ilvC.
(8) (R)-3-Hydroxy-3-methyl-2-oxopentanoate => (R)-2,3-Dihydroxy-3-methylpentanoate. (R)-2,3-Dihydroxy-3-methylpentanoate + NADP+ <=> (R)-3-Hydroxy-3-methyl-2-oxopentanoate + NADPH + H+ (R05068, EC 1.1.1.86). Catalysed by ketol-acid reductoisomerase: ilvC.
(9) (R)-2,3-Dihydroxy-3-methylpentanoate => (S)-3-Methyl-2-oxopentanoic acid. (R)-2,3-Dihydroxy-3-methylpentanoate <=> (S)-3-Methyl-2-oxopentanoic acid + H2O (R05070, EC 4.2.1.9). Catalysed by dihydroxy-acid dehydratase: ilvD.
(10) (S)-3-Methyl-2-oxopentanoic acid <=> L-Isoleucine. L-Isoleucine + 2-Oxoglutarate <=> (S)-3-Methyl-2-oxopentanoic acid + L-Glutamate (R02199, EC 2.6.1.42). Catalysed by branched-chain amino acid aminotransferase: E7746_13400.

Lysine biosynthesis, DAP aminotransferase pathway, aspartate => lysine (module M00527, complete in this genome)
(1) L-Aspartate => 4-Phospho-L-aspartate. ATP + L-Aspartate <=> ADP + 4-Phospho-L-aspartate (R00480, EC 2.7.2.4). Catalysed by aspartate kinase: E7746_05450; bifunctional aspartokinase / homoserine dehydrogenase 1: thrA (E7746_04830).
(2) 4-Phospho-L-aspartate => L-Aspartate 4-semialdehyde. L-Aspartate 4-semialdehyde + Orthophosphate + NADP+ <=> 4-Phospho-L-aspartate + NADPH + H+ (R02291, EC 1.2.1.11). Catalysed by aspartate-semialdehyde dehydrogenase: E7746_10255.
(3) L-Aspartate 4-semialdehyde => (2S,4S)-4-Hydroxy-2,3,4,5-tetrahydrodipicolinate. L-Aspartate 4-semialdehyde + Pyruvate <=> (2S,4S)-4-Hydroxy-2,3,4,5-tetrahydrodipicolinate + H2O (R10147, EC 4.3.3.7). Catalysed by 4-hydroxy-tetrahydrodipicolinate synthase: E7746_06350.
(4) (2S,4S)-4-Hydroxy-2,3,4,5-tetrahydrodipicolinate => 2,3,4,5-Tetrahydrodipicolinate. 2,3,4,5-Tetrahydrodipicolinate + NAD+ + H2O <=> (2S,4S)-4-Hydroxy-2,3,4,5-tetrahydrodipicolinate + NADH + H+ (R04198, EC 1.17.1.8). Catalysed by 4-hydroxy-tetrahydrodipicolinate reductase: E7746_13105. Alternatively: 2,3,4,5-Tetrahydrodipicolinate + NADP+ + H2O <=> (2S,4S)-4-Hydroxy-2,3,4,5-tetrahydrodipicolinate + NADPH + H+ (R04199, EC 1.17.1.8). Catalysed by 4-hydroxy-tetrahydrodipicolinate reductase: E7746_13105.
(5) 2,3,4,5-Tetrahydrodipicolinate => LL-2,6-Diaminoheptanedioate. LL-2,6-Diaminoheptanedioate + 2-Oxoglutarate <=> 2,3,4,5-Tetrahydrodipicolinate + L-Glutamate + H2O (R07613, EC 2.6.1.83). Catalysed by LL-diaminopimelate aminotransferase: E7746_05540, E7746_07405.
(6) LL-2,6-Diaminoheptanedioate <=> meso-2,6-Diaminoheptanedioate (R02735, EC 5.1.1.7). Catalysed by diaminopimelate epimerase: E7746_05545.
(7) meso-2,6-Diaminoheptanedioate => L-Lysine. meso-2,6-Diaminoheptanedioate <=> L-Lysine + CO2 (R00451, EC 4.1.1.20). Catalysed by diaminopimelate decarboxylase: lysA (E7746_05445).

Histidine biosynthesis, PRPP => histidine (module M00026, complete in this genome)
(1) 5-Phospho-alpha-D-ribose 1-diphosphate => 1-(5-Phospho-D-ribosyl)-ATP. 1-(5-Phospho-D-ribosyl)-ATP + Diphosphate <=> ATP + 5-Phospho-alpha-D-ribose 1-diphosphate (R01071, EC 2.4.2.17). Catalysed by ATP phosphoribosyltransferase: E7746_11560.
(2) 1-(5-Phospho-D-ribosyl)-ATP => Phosphoribosyl-AMP. 1-(5-Phospho-D-ribosyl)-ATP + H2O <=> Phosphoribosyl-AMP + Diphosphate (R04035, EC 3.6.1.31). Catalysed by phosphoribosyl-AMP cyclohydrolase / phosphoribosyl-ATP pyrophosphohydrolase: E7746_05460.
(3) Phosphoribosyl-AMP => 5-(5-Phospho-D-ribosylaminoformimino)-1-(5-phosphoribosyl)-imidazole-4-carboxamide. Phosphoribosyl-AMP + H2O <=> 5-(5-Phospho-D-ribosylaminoformimino)-1-(5-phosphoribosyl)-imidazole-4-carboxamide (R04037, EC 3.5.4.19). Catalysed by phosphoribosyl-AMP cyclohydrolase / phosphoribosyl-ATP pyrophosphohydrolase: E7746_05460.
(4) 5-(5-Phospho-D-ribosylaminoformimino)-1-(5-phosphoribosyl)-imidazole-4-carboxamide <=> N-(5'-Phospho-D-1'-ribulosylformimino)-5-amino-1-(5''-phospho-D-ribosyl)-4-imidazolecarboxamide (R04640, EC 5.3.1.16). Catalysed by phosphoribosylformimino-5-aminoimidazole carboxamide ribotide isomerase: hisA (E7746_05470).
(5) N-(5'-Phospho-D-1'-ribulosylformimino)-5-amino-1-(5''-phospho-D-ribosyl)-4-imidazolecarboxamide => D-erythro-1-(Imidazol-4-yl)glycerol 3-phosphate. N-(5'-Phospho-D-1'-ribulosylformimino)-5-amino-1-(5''-phospho-D-ribosyl)-4-imidazolecarboxamide + L-Glutamine <=> D-erythro-1-(Imidazol-4-yl)glycerol 3-phosphate + 1-(5'-Phosphoribosyl)-5-amino-4-imidazolecarboxamide + L-Glutamate (R04558, EC 4.3.2.10). Catalysed by imidazole glycerol-phosphate synthase subunit HisF: hisF (E7746_05465); imidazole glycerol-phosphate synthase subunit HisH: hisH (E7746_05475).
(6) D-erythro-1-(Imidazol-4-yl)glycerol 3-phosphate => 3-(Imidazol-4-yl)-2-oxopropyl phosphate. D-erythro-1-(Imidazol-4-yl)glycerol 3-phosphate <=> 3-(Imidazol-4-yl)-2-oxopropyl phosphate + H2O (R03457, EC 4.2.1.19). Catalysed by imidazoleglycerol-phosphate dehydratase / histidinol-phosphatase: hisB (E7746_11575).
(7) 3-(Imidazol-4-yl)-2-oxopropyl phosphate => L-Histidinol phosphate. L-Histidinol phosphate + 2-Oxoglutarate <=> 3-(Imidazol-4-yl)-2-oxopropyl phosphate + L-Glutamate (R03243, EC 2.6.1.9). Catalysed by histidinol-phosphate aminotransferase: hisC (E7746_11570).
(8) L-Histidinol phosphate => L-Histidinol. L-Histidinol phosphate + H2O <=> L-Histidinol + Orthophosphate (R03013, EC 3.1.3.15). Catalysed by imidazoleglycerol-phosphate dehydratase / histidinol-phosphatase: hisB; histidinol-phosphatase (PHP family): E7746_03160.
(9) L-Histidinol => L-Histidinal. L-Histidinol + NAD+ <=> L-Histidinal + NADH + H+ (R03012, EC 1.1.1.23). Catalysed by histidinol dehydrogenase: hisD (E7746_11565).
(10) L-Histidinal => L-Histidine. L-Histidinal + H2O + NAD+ <=> L-Histidine + NADH + H+ (R01163, EC 1.1.1.23). Catalysed by histidinol dehydrogenase: hisD.

Glycolysis, core module involving three-carbon compounds (module M00002, complete in this genome)
(1) Glycerone phosphate <=> D-Glyceraldehyde 3-phosphate. D-Glyceraldehyde 3-phosphate <=> Glycerone phosphate (R01015, EC 5.3.1.1). Catalysed by triosephosphate isomerase (TIM): E7746_05090.
(2) D-Glyceraldehyde 3-phosphate <=> 3-Phospho-D-glyceroyl phosphate. D-Glyceraldehyde 3-phosphate + Orthophosphate + NAD+ <=> 3-Phospho-D-glyceroyl phosphate + NADH + H+ (R01061, EC 1.2.1.12). Catalysed by glyceraldehyde 3-phosphate dehydrogenase (phosphorylating): gap (E7746_13225).
(3) 3-Phospho-D-glyceroyl phosphate <=> 3-Phospho-D-glycerate. ATP + 3-Phospho-D-glycerate <=> ADP + 3-Phospho-D-glyceroyl phosphate (R01512, EC 2.7.2.3). Catalysed by phosphoglycerate kinase: E7746_04925.
(4) 3-Phospho-D-glycerate <=> 2-Phospho-D-glycerate. 2-Phospho-D-glycerate <=> 3-Phospho-D-glycerate (R01518, EC 5.4.2.11, 5.4.2.12). Catalysed by 2,3-bisphosphoglycerate-dependent phosphoglycerate mutase: gpmA (E7746_05265); 2,3-bisphosphoglycerate-independent phosphoglycerate mutase: E7746_08295; 2,3-bisphosphoglycerate-independent phosphoglycerate mutase: E7746_04835.
(5) 2-Phospho-D-glycerate <=> Phosphoenolpyruvate. 2-Phospho-D-glycerate <=> Phosphoenolpyruvate + H2O (R00658, EC 4.2.1.11). Catalysed by enolase 1/2/3: E7746_10050.
(6) Phosphoenolpyruvate => Pyruvate. ATP + Pyruvate <=> ADP + Phosphoenolpyruvate (R00200, EC 2.7.1.40). Catalysed by pyruvate kinase: pyk (E7746_12125).

Serine biosynthesis, glycerate-3P => serine (module M00020, complete in this genome)
(1) 3-Phospho-D-glycerate <=> 3-Phosphonooxypyruvate. 3-Phospho-D-glycerate + NAD+ <=> 3-Phosphonooxypyruvate + NADH + H+ (R01513, EC 1.1.1.95). Catalysed by D-3-phosphoglycerate dehydrogenase / 2-oxoglutarate reductase: E7746_09915.
(2) 3-Phosphonooxypyruvate <=> O-Phospho-L-serine. O-Phospho-L-serine + 2-Oxoglutarate <=> 3-Phosphonooxypyruvate + L-Glutamate (R04173, EC 2.6.1.52). Catalysed by phosphoserine aminotransferase: serC (E7746_09920).
(3) O-Phospho-L-serine => L-Serine. O-Phospho-L-serine + H2O <=> L-Serine + Orthophosphate (R00582, EC 3.1.3.3). Catalysed by phosphoserine phosphatase: serB (E7746_07750).

Proline biosynthesis, glutamate => proline (module M00015, complete in this genome)
(1) L-Glutamate => L-Glutamyl 5-phosphate. ATP + L-Glutamate <=> ADP + L-Glutamyl 5-phosphate (R00239, EC 2.7.2.11). Catalysed by glutamate 5-kinase: proB (E7746_12075).
(2) L-Glutamyl 5-phosphate => L-Glutamate 5-semialdehyde. L-Glutamate 5-semialdehyde + Orthophosphate + NADP+ <=> L-Glutamyl 5-phosphate + NADPH + H+ (R03313, EC 1.2.1.41). Catalysed by glutamate-5-semialdehyde dehydrogenase: E7746_12085.
(3) L-Glutamate 5-semialdehyde => (S)-1-Pyrroline-5-carboxylate. L-Glutamate 5-semialdehyde <=> (S)-1-Pyrroline-5-carboxylate + H2O (R03314). Non-enzymatic.
(4) (S)-1-Pyrroline-5-carboxylate => L-Proline. L-Proline + NADP+ <=> (S)-1-Pyrroline-5-carboxylate + NADPH + H+ (R01251, EC 1.5.1.2). Catalysed by pyrroline-5-carboxylate reductase: proC (E7746_11720).

Cysteine biosynthesis, serine => cysteine (module M00021, complete in this genome)
(1) L-Serine => O-Acetyl-L-serine. L-Serine + Acetyl-CoA <=> O-Acetyl-L-serine + CoA (R00586, EC 2.3.1.30). Catalysed by serine O-acetyltransferase: E7746_13695.
(2) O-Acetyl-L-serine + Hydrogen sulfide => L-Cysteine. O-Acetyl-L-serine + Hydrogen sulfide <=> L-Cysteine + Acetate (R00897, EC 2.5.1.47). Catalysed by cysteine synthase: cysK (E7746_02615).

Methionine biosynthesis, aspartate => homoserine => methionine (module M00017, partly present)
(1) L-Aspartate => 4-Phospho-L-aspartate. Reaction R00480 (E7746_05450, thrA), as in step 1 of module M00527.
(2) 4-Phospho-L-aspartate => L-Aspartate 4-semialdehyde. Reaction R02291 (E7746_10255), as in step 2 of module M00527.
(3) L-Aspartate 4-semialdehyde => L-Homoserine. L-Homoserine + NAD+ <=> L-Aspartate 4-semialdehyde + NADH + H+ (R01773, EC 1.1.1.3). Catalysed by bifunctional aspartokinase / homoserine dehydrogenase 1: thrA. Alternatively: L-Homoserine + NADP+ <=> L-Aspartate 4-semialdehyde + NADPH + H+ (R01775, EC 1.1.1.3). Catalysed by bifunctional aspartokinase / homoserine dehydrogenase 1: thrA.
(4) L-Homoserine => O-Succinyl-L-homoserine. Succinyl-CoA + L-Homoserine <=> CoA + O-Succinyl-L-homoserine (R01777, EC 2.3.1.46). Catalysed by homoserine O-succinyltransferase/O-acetyltransferase: metA (E7746_03165).
(5) O-Succinyl-L-homoserine => L-Cystathionine. Reaction R03260. No gene is listed for this step.
(6) From the product of step 3: L-Homoserine => O-Phospho-L-homoserine. Reaction R01771. No gene is listed for this step.
(7) O-Phospho-L-homoserine => L-Cystathionine. Reaction R13363. No gene is listed for this step.
(8) L-Cystathionine => L-Homocysteine. L-Cystathionine + H2O <=> L-Homocysteine + Ammonia + Pyruvate (R01286, EC 4.4.1.13). Catalysed by cysteine-S-conjugate beta-lyase: E7746_10785.
(9) L-Homocysteine => L-Methionine. 5-Methyltetrahydrofolate + L-Homocysteine <=> Tetrahydrofolate + L-Methionine (R00946, EC 2.1.1.13). Catalysed by 5-methyltetrahydrofolate--homocysteine methyltransferase: metH (E7746_09065).

Tryptophan biosynthesis, chorismate => tryptophan (module M00023, partly present)
(1) Chorismate => Anthranilate. Chorismate + Ammonia <=> Anthranilate + Pyruvate + H2O (R00985, EC 4.1.3.27). Catalysed by anthranilate synthase component I: E7746_06525. Alternatively: Chorismate + L-Glutamine <=> Anthranilate + Pyruvate + L-Glutamate (R00986, EC 4.1.3.27). Catalysed by anthranilate synthase component I: E7746_06525.
(2) Anthranilate => N-(5-Phospho-D-ribosyl)anthranilate. N-(5-Phospho-D-ribosyl)anthranilate + Diphosphate <=> Anthranilate + 5-Phospho-alpha-D-ribose 1-diphosphate (R01073, EC 2.4.2.18). Catalysed by anthranilate phosphoribosyltransferase: trpD (E7746_06535).
(3) N-(5-Phospho-D-ribosyl)anthranilate <=> 1-(2-Carboxyphenylamino)-1-deoxy-D-ribulose 5-phosphate (R03509, EC 5.3.1.24). Catalysed by phosphoribosylanthranilate isomerase: E7746_06545.
(4) 1-(2-Carboxyphenylamino)-1-deoxy-D-ribulose 5-phosphate => Indoleglycerol phosphate. 1-(2-Carboxyphenylamino)-1-deoxy-D-ribulose 5-phosphate <=> Indoleglycerol phosphate + CO2 + H2O (R03508, EC 4.1.1.48). Catalysed by indole-3-glycerol phosphate synthase: trpC (E7746_06540).
(5) Indoleglycerol phosphate => L-Tryptophan. L-Serine + Indoleglycerol phosphate <=> L-Tryptophan + D-Glyceraldehyde 3-phosphate + H2O (R02722, EC 4.2.1.20). Catalysed by tryptophan synthase alpha chain: E7746_06550; tryptophan synthase beta chain: trpB (E7746_06520); tryptophan synthase beta chain: E7746_01385.

Arginine biosynthesis, glutamate => acetylcitrulline => arginine (module M00845, partly present)
(1) L-Glutamate => N-Acetyl-L-glutamate. Reaction R00259. No gene is listed for this step.
(2) N-Acetyl-L-glutamate => N-Acetyl-L-glutamate 5-phosphate. ATP + N-Acetyl-L-glutamate <=> ADP + N-Acetyl-L-glutamate 5-phosphate (R02649, EC 2.7.2.8). Catalysed by acetylglutamate kinase: argB (E7746_10260).
(3) N-Acetyl-L-glutamate 5-phosphate => N-Acetyl-L-glutamate 5-semialdehyde. N-Acetyl-L-glutamate 5-semialdehyde + Orthophosphate + NADP+ <=> N-Acetyl-L-glutamate 5-phosphate + NADPH + H+ (R03443, EC 1.2.1.38). Catalysed by N-acetyl-gamma-glutamyl-phosphate reductase: E7746_11730.
(4) N-Acetyl-L-glutamate 5-semialdehyde => N-Acetylornithine. N-Acetylornithine + 2-Oxoglutarate <=> N-Acetyl-L-glutamate 5-semialdehyde + L-Glutamate (R02283, EC 2.6.1.11). Catalysed by acetylornithine/N-succinyldiaminopimelate aminotransferase: E7746_11725.
(5) N-Acetylornithine + Carbamoyl phosphate => N-Acetyl-L-citrulline. Reaction R07245. No gene is listed for this step.
(6) N-Acetyl-L-citrulline => L-Citrulline. N-Acetyl-L-citrulline + H2O <=> Acetate + L-Citrulline (R09107, EC 3.5.1.16). Catalysed by acetylornithine deacetylase: E7746_01695.
(7) L-Citrulline + L-Aspartate => N-(L-Arginino)succinate. ATP + L-Citrulline + L-Aspartate <=> AMP + Diphosphate + N-(L-Arginino)succinate (R01954, EC 6.3.4.5). Catalysed by argininosuccinate synthase: E7746_11735.
(8) N-(L-Arginino)succinate => L-Arginine + Fumarate. N-(L-Arginino)succinate <=> Fumarate + L-Arginine (R01086, EC 4.3.2.1). Catalysed by argininosuccinate lyase: argH (E7746_01345).

Shikimate pathway, phosphoenolpyruvate + erythrose-4P => chorismate (module M00022, partly present)
(1) Phosphoenolpyruvate + D-Erythrose 4-phosphate => 2-Dehydro-3-deoxy-D-arabino-heptonate 7-phosphate. Reaction R01826. No gene is listed for this step.
(2) 2-Dehydro-3-deoxy-D-arabino-heptonate 7-phosphate => 3-Dehydroquinate. 2-Dehydro-3-deoxy-D-arabino-heptonate 7-phosphate <=> 3-Dehydroquinate + Orthophosphate (R03083, EC 4.2.3.4). Catalysed by 3-dehydroquinate synthase: aroB (E7746_10680).
(3) 3-Dehydroquinate => 3-Dehydroshikimate. 3-Dehydroquinate <=> 3-Dehydroshikimate + H2O (R03084, EC 4.2.1.10). Catalysed by 3-dehydroquinate dehydratase II: aroQ (E7746_12120).
(4) 3-Dehydroshikimate => Shikimate. Reaction R02413. No gene is listed for this step.
(5) Shikimate => Shikimate 3-phosphate. ATP + Shikimate <=> ADP + Shikimate 3-phosphate (R02412, EC 2.7.1.71). Catalysed by shikimate kinase: E7746_00720.
(6) Shikimate 3-phosphate => 5-O-(1-Carboxyvinyl)-3-phosphoshikimate. Phosphoenolpyruvate + Shikimate 3-phosphate <=> Orthophosphate + 5-O-(1-Carboxyvinyl)-3-phosphoshikimate (R03460, EC 2.5.1.19). Catalysed by 3-phosphoshikimate 1-carboxyvinyltransferase: E7746_11465.
(7) 5-O-(1-Carboxyvinyl)-3-phosphoshikimate => Chorismate. 5-O-(1-Carboxyvinyl)-3-phosphoshikimate <=> Chorismate + Orthophosphate (R01714, EC 4.2.3.5). Catalysed by chorismate synthase: aroC (E7746_05630).

Pentose phosphate pathway, non-oxidative phase, fructose-6P => ribose-5P (module M00007, partly present)
(1) D-Fructose 6-phosphate + D-Glyceraldehyde 3-phosphate <=> D-Erythrose 4-phosphate + D-Xylulose 5-phosphate (R01067, EC 2.2.1.1). Catalysed by transketolase: E7746_10645.
(2) D-Erythrose 4-phosphate + D-Fructose 6-phosphate <=> Sedoheptulose 7-phosphate + D-Glyceraldehyde 3-phosphate. Reaction R08575. No gene is listed for this step.
(3) Sedoheptulose 7-phosphate + D-Glyceraldehyde 3-phosphate <=> D-Ribose 5-phosphate + D-Xylulose 5-phosphate (R01641, EC 2.2.1.1). Catalysed by transketolase: E7746_10645.
(4) D-Xylulose 5-phosphate <=> D-Ribulose 5-phosphate. D-Ribulose 5-phosphate <=> D-Xylulose 5-phosphate (R01529, EC 5.1.3.1). Catalysed by ribulose-phosphate 3-epimerase: E7746_07125.
(5) D-Ribulose 5-phosphate <=> D-Ribose 5-phosphate. D-Ribose 5-phosphate <=> D-Ribulose 5-phosphate (R01056, EC 5.3.1.6). Catalysed by ribose 5-phosphate isomerase B: rpiB (E7746_13480).

Phenylalanine biosynthesis, chorismate => phenylpyruvate => phenylalanine (module M00024, partly present)
(1) Chorismate <=> Prephenate (R01715, EC 5.4.99.5). Catalysed by chorismate mutase: E7746_07410.
(2) Prephenate => Phenylpyruvate. Prephenate <=> Phenylpyruvate + H2O + CO2 (R01373, EC 4.2.1.51). Catalysed by prephenate dehydratase: E7746_07400.
(3) Phenylpyruvate => L-Phenylalanine. L-Phenylalanine + 2-Oxoglutarate <=> Phenylpyruvate + L-Glutamate (R00694, EC 2.6.1.1, 2.6.1.9). Catalysed by aspartate aminotransferase: E7746_04555, E7746_13755; histidinol-phosphate aminotransferase: hisC.

Isoleucine biosynthesis, pyruvate => 2-oxobutanoate (module M00535, partly present)
(1) Pyruvate => (R)-2-Methylmalate. Reaction R07399. No gene is listed for this step.
(2) (R)-2-Methylmalate => 2-Methylmaleate. (R)-2-Methylmalate <=> 2-Methylmaleate + H2O (R03896, EC 4.2.1.35). Catalysed by 3-isopropylmalate/(R)-2-methylmalate dehydratase large subunit: leuC (E7746_08760); 3-isopropylmalate/(R)-2-methylmalate dehydratase small subunit: leuD (E7746_08755).
(3) 2-Methylmaleate => D-erythro-3-Methylmalate. 2-Methylmaleate + H2O <=> D-erythro-3-Methylmalate (R03898, EC 4.2.1.35). Catalysed by 3-isopropylmalate/(R)-2-methylmalate dehydratase large subunit: leuC; 3-isopropylmalate/(R)-2-methylmalate dehydratase small subunit: leuD.
(4) D-erythro-3-Methylmalate => 2-Oxobutanoate. 2-Oxobutanoate + CO2 + NADH + H+ <=> D-erythro-3-Methylmalate + NAD+ (R00994, EC 1.1.1.85). Catalysed by 3-isopropylmalate dehydrogenase: leuB (E7746_08750).

Cysteine biosynthesis, methionine => cysteine (module M00609, partly present)
(1) L-Methionine => S-Adenosyl-L-methionine. Orthophosphate + Diphosphate + S-Adenosyl-L-methionine <=> ATP + L-Methionine + H2O (R00177, EC 2.5.1.6). Catalysed by S-adenosylmethionine synthetase: E7746_13390.
(2) S-Adenosyl-L-methionine => S-Adenosyl-L-homocysteine. Reaction R10404. No gene is listed for this step.
(3) S-Adenosyl-L-homocysteine => S-Ribosyl-L-homocysteine. S-Adenosyl-L-homocysteine + H2O <=> S-Ribosyl-L-homocysteine + Adenine (R00194, EC 3.2.2.9). Catalysed by adenosylhomocysteine nucleosidase: E7746_00950.
(4) S-Ribosyl-L-homocysteine => L-Homocysteine. S-Ribosyl-L-homocysteine <=> (S)-4,5-Dihydroxypentane-2,3-dione + L-Homocysteine (R01291, EC 4.4.1.21). Catalysed by S-ribosylhomocysteine lyase: E7746_00955.
(5) L-Homocysteine => L-Cystathionine. Reaction R10305. No gene is listed for this step.
(6) L-Cystathionine => L-Cysteine. Reaction R01001. No gene is listed for this step.

Formaldehyde assimilation, ribulose monophosphate pathway (module M00345, partly present)
(1) D-Ribulose 5-phosphate + Formaldehyde <=> D-arabino-Hex-3-ulose 6-phosphate. Reaction R05338. No gene is listed for this step.
(2) D-arabino-Hex-3-ulose 6-phosphate <=> D-Fructose 6-phosphate. Reaction R05339. No gene is listed for this step.
(3) D-Fructose 6-phosphate <=> D-Fructose 1,6-bisphosphate. ATP + D-Fructose 6-phosphate <=> ADP + D-Fructose 1,6-bisphosphate (R00756, EC 2.7.1.11). Catalysed by 6-phosphofructokinase 1: pfkA (E7746_12420).
(4) D-Fructose 1,6-bisphosphate <=> D-Glyceraldehyde 3-phosphate. D-Fructose 1,6-bisphosphate <=> Glycerone phosphate + D-Glyceraldehyde 3-phosphate (R01068, EC 4.1.2.13). Catalysed by fructose-bisphosphate aldolase, class II: E7746_08920.

Further reactions
- N-Succinyl-2-L-amino-6-oxoheptanedioate => N-Succinyl-LL-2,6-diaminoheptanedioate. N-Succinyl-LL-2,6-diaminoheptanedioate + 2-Oxoglutarate <=> N-Succinyl-2-L-amino-6-oxoheptanedioate + L-Glutamate (R04475, EC 2.6.1.17). Catalysed by acetylornithine/N-succinyldiaminopimelate aminotransferase: E7746_11725.
- L-2-Amino-6-oxoheptanedioate => meso-2,6-Diaminoheptanedioate. meso-2,6-Diaminoheptanedioate + NADP+ + H2O <=> L-2-Amino-6-oxoheptanedioate + Ammonia + NADPH + H+ (R02755, EC 1.4.1.16). Catalysed by diaminopimelate dehydrogenase: E7746_08080.
- L-Threonine => 2-Oxobutanoate. L-Threonine <=> 2-Oxobutanoate + Ammonia (R00996, EC 4.3.1.19). Catalysed by threonine dehydratase: E7746_01360.
- N-Acetylornithine => L-Ornithine. N-Acetylornithine + H2O <=> Acetate + L-Ornithine (R00669, EC 3.5.1.16). Catalysed by acetylornithine deacetylase: E7746_01695.
- O-Phospho-L-homoserine => L-Threonine. O-Phospho-L-homoserine + H2O <=> L-Threonine + Orthophosphate (R01466, EC 4.2.3.1). Catalysed by threonine synthase: thrC (E7746_04840).
- 3-(4-Hydroxyphenyl)pyruvate => L-Tyrosine. L-Tyrosine + 2-Oxoglutarate <=> 3-(4-Hydroxyphenyl)pyruvate + L-Glutamate (R00734, EC 2.6.1.1, 2.6.1.9). Catalysed by aspartate aminotransferase: E7746_04555, E7746_13755; histidinol-phosphate aminotransferase: hisC.
- L-Arogenate => L-Phenylalanine. L-Arogenate <=> L-Phenylalanine + H2O + CO2 (R00691, EC 4.2.1.51). Catalysed by prephenate dehydratase: E7746_07400.
- D-Ribose 5-phosphate => 5-Phospho-alpha-D-ribose 1-diphosphate. ATP + D-Ribose 5-phosphate <=> AMP + 5-Phospho-alpha-D-ribose 1-diphosphate (R01049, EC 2.7.6.1). Catalysed by ribose-phosphate pyrophosphokinase: E7746_03920.
- Pyruvate => Oxaloacetate. ATP + Pyruvate + HCO3- <=> ADP + Orthophosphate + Oxaloacetate (R00344, EC 6.4.1.1). Catalysed by pyruvate carboxylase subunit B: E7746_10420.
- 3-Methyl-2-oxobutanoic acid => alpha-Isopropylmalate. alpha-Isopropylmalate + CoA <=> Acetyl-CoA + 3-Methyl-2-oxobutanoic acid + H2O (R01213, EC 2.3.3.13). Catalysed by 2-isopropylmalate synthase: E7746_08765.
- alpha-Isopropylmalate => (2R,3S)-3-Isopropylmalate. (2R,3S)-3-Isopropylmalate <=> alpha-Isopropylmalate (R10170, EC 4.2.1.33). Catalysed by 3-isopropylmalate/(R)-2-methylmalate dehydratase large subunit: leuC; 3-isopropylmalate/(R)-2-methylmalate dehydratase small subunit: leuD.
- (2R,3S)-3-Isopropylmalate => 4-Methyl-2-oxopentanoate. (2R,3S)-3-Isopropylmalate + NAD+ <=> 4-Methyl-2-oxopentanoate + CO2 + NADH + H+ (R10052, EC 1.1.1.85). Catalysed by 3-isopropylmalate dehydrogenase: leuB.
- L-Aspartate <=> Oxaloacetate. L-Aspartate + 2-Oxoglutarate <=> Oxaloacetate + L-Glutamate (R00355, EC 2.6.1.1). Catalysed by aspartate aminotransferase: E7746_04555, E7746_13755.
- L-Aspartate => L-Asparagine. ATP + L-Aspartate + Ammonia <=> AMP + Diphosphate + L-Asparagine (R00483, EC 6.3.1.1). Catalysed by aspartate--ammonia ligase: E7746_11205.
- L-Glutamate => L-Glutamine. ATP + L-Glutamate + Ammonia <=> ADP + Orthophosphate + L-Glutamine (R00253, EC 6.3.1.2). Catalysed by glutamine synthetase: E7746_05160, E7746_05535.
- L-Glutamine => L-Glutamate. 2 L-Glutamate + NADP+ <=> L-Glutamine + 2-Oxoglutarate + NADPH + H+ (R00114, EC 1.4.1.13). Catalysed by glutamate synthase (NADPH) large chain: gltB (E7746_05530); glutamate synthase (NADPH) small chain: gltA (E7746_01390), E7746_05525.
- L-Threonine <=> Glycine. L-Threonine <=> Glycine + Acetaldehyde (R00751, EC 4.1.2.48). Catalysed by threonine aldolase: E7746_00975.
- Glycine <=> L-Serine. 5,10-Methylenetetrahydrofolate + Glycine + H2O <=> Tetrahydrofolate + L-Serine (R00945, EC 2.1.2.1). Catalysed by glycine hydroxymethyltransferase: E7746_03740.
- L-Serine => Pyruvate. L-Serine <=> Pyruvate + Ammonia (R00220, EC 4.3.1.17, 4.3.1.19). Catalysed by L-serine dehydratase: E7746_00320; threonine dehydratase: E7746_01360.
- (S)-1-Pyrroline-5-carboxylate => L-Proline. L-Proline + NAD+ <=> (S)-1-Pyrroline-5-carboxylate + NADH + H+ (R01248, EC 1.5.1.2). Catalysed by pyrroline-5-carboxylate reductase: proC.
- O-Phospho-L-serine => L-Cysteine. O-Phospho-L-serine + Hydrogen sulfide <=> L-Cysteine + Orthophosphate (R07274, EC 2.5.1.47). Catalysed by cysteine synthase: cysK.
- L-Histidinol => L-Histidine. L-Histidinol + 2 NAD+ + H2O <=> L-Histidine + 2 NADH + 2 H+ (R01158, EC 1.1.1.23). Catalysed by histidinol dehydrogenase: hisD.
- L-Leucine <=> 4-Methyl-2-oxopentanoate. L-Leucine + 2-Oxoglutarate <=> 4-Methyl-2-oxopentanoate + L-Glutamate (R01090, EC 2.6.1.42). Catalysed by branched-chain amino acid aminotransferase: E7746_13400.

Modules complete in this genome
- Lysine biosynthesis, DAP dehydrogenase pathway, aspartate => lysine (M00526)
- Lysine biosynthesis, DAP aminotransferase pathway, aspartate => lysine (M00527)
- Valine/isoleucine biosynthesis, pyruvate => valine / 2-oxobutanoate => isoleucine (M00019)
- Serine biosynthesis, glycerate-3P => serine (M00020)
- Cysteine biosynthesis, serine => cysteine (M00021)
- Histidine biosynthesis, PRPP => histidine (M00026)
- Glycolysis, core module involving three-carbon compounds (M00002)
- PRPP biosynthesis, ribose-5P => PRPP (M00005)
- Proline biosynthesis, glutamate => proline (M00015)
- Isoleucine biosynthesis, threonine => 2-oxobutanoate => isoleucine (M00570)
- Leucine biosynthesis, 2-oxoisovalerate => 2-oxoisocaproate (M00432)
